AGORA2 Escherichia coli DEC7D: Fatty acid synthesis
Organism: Escherichia coli DEC7D
132 reactions and 12 genes.

1. 10-methyl-trans-undec-2-enoyl-ACPNAD+ oxidoreductase (A-specific), EC 1.3.1.9
   10-methyl-trans-undec-2-enoyl-ACP + H+ + NADH => 10-methyl-undecanoyl-ACP + NAD+  (cytosol)
   Genes: BC04_RS17075

2. 10-methyl-undecanoyl-ACPmalonyl-[acyl-carrier-protein] C-acyltransferase (decarboxylating), EC 2.3.1.41
   10-methyl-undecanoyl-ACP + H+ + Malonyl-[acyl-carrier protein] => 12-methyl-3-oxo-tridecanoyl-ACP + acyl carrier protein + CO2  (cytosol)
   Genes: BC04_RS18130 and BC04_RS18150

3. 12-methyl-3-oxo-tridecanoyl-ACPNADP+ oxidoreductase, EC 1.1.1.100
   12-methyl-3-oxo-tridecanoyl-ACP + H+ + NADPH <=> 12-methyl-3-hydroxy-tridecanoyl-ACP + NADP+  (cytosol)
   Genes: BC04_RS18140

4. Fatty-acyl-ACP synthase (n-C14:0ACP), reversed
   acyl carrier protein + CO2 + H2O + Myristoyl-ACP (n-C14:0ACP) + 2 NADP+ => Dodecanoyl-ACP (n-C12:0ACP) + 3 H+ + Malonyl-[acyl-carrier protein] + 2 NADPH  (cytosol)

5. 3-oxoacyl-[acyl-carrier-protein] synthase (n-C14:0), EC 2.3.1.41
   Dodecanoyl-ACP (n-C12:0ACP) + H+ + Malonyl-[acyl-carrier protein] => 3-Oxotetradecanoyl-[acyl-carrier protein] + acyl carrier protein + CO2  (cytosol)
   Genes: (BC04_RS18150 and BC04_RS18130) or BC04_RS11715

6. 3-oxoacyl-[acyl-carrier-protein] reductase (n-C14:0), EC 1.1.1.100
   3-Oxotetradecanoyl-[acyl-carrier protein] + H+ + NADPH <=> (R)-3-Hydroxytetradecanoyl-[acyl-carrier protein] + NADP+  (cytosol)
   Genes: BC04_RS18140

7. 3-hydroxyacyl-[acyl-carrier-protein] dehydratase (n-C14:0), EC 4.2.1.59
   (R)-3-Hydroxytetradecanoyl-[acyl-carrier protein] => H2O + trans-Tetradec-2-enoyl-[acyl-carrier protein]  (cytosol)

8. enoyl-[acyl-carrier-protein] reductase (NADH) (n-C14:0), EC 1.3.1.9
   H+ + NADH + trans-Tetradec-2-enoyl-[acyl-carrier protein] => Myristoyl-ACP (n-C14:0ACP) + NAD+  (cytosol)
   Genes: BC04_RS17075

9. 3-oxoacyl-[acyl-carrier-protein] synthase (n-C16:0), EC 2.3.1.41
   H+ + Malonyl-[acyl-carrier protein] + Myristoyl-ACP (n-C14:0ACP) => 3-Oxohexadecanoyl-[acyl-carrier protein] + acyl carrier protein + CO2  (cytosol)
   Genes: (BC04_RS18150 and BC04_RS18130) or BC04_RS11715

10. 3-oxoacyl-[acyl-carrier-protein] reductase (n-C16:0), EC 1.1.1.100
   3-Oxohexadecanoyl-[acyl-carrier protein] + H+ + NADPH <=> R-3-hydroxypalmitoyl-[acyl-carrier protein] + NADP+  (cytosol)
   Genes: BC04_RS18140

11. 3-hydroxyacyl-[acyl-carrier-protein] dehydratase (n-C16:0), EC 4.2.1.59
   R-3-hydroxypalmitoyl-[acyl-carrier protein] => H2O + trans-Hexadec-2-enoyl-[acyl-carrier protein]  (cytosol)

12. enoyl-[acyl-carrier-protein] reductase (NADH) (n-C16:0), EC 1.3.1.9
   H+ + NADH + trans-Hexadec-2-enoyl-[acyl-carrier protein] => NAD+ + Palmitoyl-ACP (n-C16:0ACP)  (cytosol)
   Genes: BC04_RS17075

13. 3-oxoacyl-[acyl-carrier-protein] synthase (n-C18:0), EC 2.3.1.41
   H+ + Malonyl-[acyl-carrier protein] + Palmitoyl-ACP (n-C16:0ACP) => 3-Oxooctadecanoyl-[acyl-carrier protein] + acyl carrier protein + CO2  (cytosol)
   Genes: BC04_RS18150 and BC04_RS18130

14. 3-oxoacyl-[acyl-carrier-protein] reductase (n-C18:0), EC 1.1.1.100
   3-Oxooctadecanoyl-[acyl-carrier protein] + H+ + NADPH <=> (R)-3-Hydroxyoctadecanoyl-[acyl-carrier protein] + NADP+  (cytosol)
   Genes: BC04_RS18140

15. 3-hydroxyacyl-[acyl-carrier-protein] dehydratase (n-C18:0), EC 4.2.1.59
   (R)-3-Hydroxyoctadecanoyl-[acyl-carrier protein] => H2O + trans-octadec-2-enoyl-[acyl-carrier protein]  (cytosol)

16. enoyl-[acyl-carrier-protein] reductase (NADH) (n-C18:0), EC 1.3.1.9
   H+ + NADH + trans-octadec-2-enoyl-[acyl-carrier protein] => NAD+ + Octadecanoyl-ACP (n-C18:0ACP)  (cytosol)
   Genes: BC04_RS17075

17. 3-oxoacyl-[acyl-carrier-protein] synthase (n-C10:0), EC 2.3.1.41
   H+ + Malonyl-[acyl-carrier protein] + Octanoyl-ACP (n-C8:0ACP) => 3-Oxodecanoyl-[acyl-carrier protein] + acyl carrier protein + CO2  (cytosol)
   Genes: (BC04_RS18150 and BC04_RS18130) or BC04_RS11715

18. 3-oxoacyl-[acyl-carrier-protein] reductase (n-C10:0), EC 1.1.1.100
   3-Oxodecanoyl-[acyl-carrier protein] + H+ + NADPH <=> (R)-3-Hydroxydecanoyl-[acyl-carrier protein] + NADP+  (cytosol)
   Genes: BC04_RS18140

19. 3-hydroxyacyl-[acyl-carrier-protein] dehydratase (n-C10:0), EC 4.2.1.59
   (R)-3-Hydroxydecanoyl-[acyl-carrier protein] => H2O + trans-Dec-2-enoyl-[acyl-carrier protein]  (cytosol)

20. enoyl-[acyl-carrier-protein] reductase (NADH) (n-C10:0), EC 1.3.1.9
   H+ + NADH + trans-Dec-2-enoyl-[acyl-carrier protein] => Decanoyl-ACP (n-C10:0ACP) + NAD+  (cytosol)
   Genes: BC04_RS17075

21. 3-oxoacyl-[acyl-carrier-protein] synthase (n-C12:0), EC 2.3.1.41
   Decanoyl-ACP (n-C10:0ACP) + H+ + Malonyl-[acyl-carrier protein] => 3-Oxododecanoyl-[acyl-carrier protein] + acyl carrier protein + CO2  (cytosol)
   Genes: (BC04_RS18150 and BC04_RS18130) or BC04_RS11715

22. 3-oxoacyl-[acyl-carrier-protein] reductase (n-C12:0), EC 1.1.1.100
   3-Oxododecanoyl-[acyl-carrier protein] + H+ + NADPH <=> (R)-3-Hydroxydodecanoyl-[acyl-carrier protein] + NADP+  (cytosol)
   Genes: BC04_RS18140

23. 3-hydroxyacyl-[acyl-carrier-protein] dehydratase (n-C12:0), EC 4.2.1.59
   (R)-3-Hydroxydodecanoyl-[acyl-carrier protein] => H2O + trans-Dodec-2-enoyl-[acyl-carrier protein]  (cytosol)

24. enoyl-[acyl-carrier-protein] reductase (NADH) (n-C12:0), EC 1.3.1.9
   H+ + NADH + trans-Dodec-2-enoyl-[acyl-carrier protein] => Dodecanoyl-ACP (n-C12:0ACP) + NAD+  (cytosol)
   Genes: BC04_RS17075

25. 10-methyl-dodecanoyl-ACPmalonyl-[acyl-carrier-protein] C-acyltransferase (decarboxylating), EC 2.3.1.41
   10-methyl-dodecanoyl-ACP + H+ + Malonyl-[acyl-carrier protein] => 12-methyl-3-oxo-tetra-decanoyl-ACP + acyl carrier protein + CO2  (cytosol)
   Genes: BC04_RS18130 and BC04_RS18150

26. 12-methyl-3-oxo-tetra-decanoyl-ACPNADP+ oxidoreductase, EC 1.1.1.100
   12-methyl-3-oxo-tetra-decanoyl-ACP + H+ + NADPH <=> 12-methyl-3-hydroxy-tetra-decanoyl-ACP + NADP+  (cytosol)
   Genes: BC04_RS18140

27. 12-methyl-3-hydroxy-tetra-decanoyl-ACP hydro-lyase, EC 4.2.1.59
   12-methyl-3-hydroxy-tetra-decanoyl-ACP => 12-methyl-trans-tetra-dec-2-enoyl-ACP + H2O  (cytosol)

28. 12-methyl-trans-tetra-dec-2-enoyl-ACPNAD+ oxidoreductase (A-specific), EC 1.3.1.9
   12-methyl-trans-tetra-dec-2-enoyl-ACP + H+ + NADH => 12-methyl-tetra-decanoyl-ACP + NAD+  (cytosol)
   Genes: BC04_RS17075

29. 12-methyl-tetra-decanoyl-ACPmalonyl-[acyl-carrier-protein] C-acyltransferase (decarboxylating), EC 2.3.1.41
   12-methyl-tetra-decanoyl-ACP + H+ + Malonyl-[acyl-carrier protein] => 14-methyl-3-oxo-hexa-decanoyl-ACP + acyl carrier protein + CO2  (cytosol)
   Genes: BC04_RS18150 and BC04_RS18130

30. 14-methyl-3-oxo-hexa-decanoyl-ACPNADP+ oxidoreductase, EC 1.1.1.100
   14-methyl-3-oxo-hexa-decanoyl-ACP + H+ + NADPH <=> 14-methyl-3-hydroxy-hexa-decanoyl-ACP + NADP+  (cytosol)
   Genes: BC04_RS18140

31. 14-methyl-3-hydroxy-hexa-decanoyl-ACP hydro-lyase, EC 4.2.1.59
   14-methyl-3-hydroxy-hexa-decanoyl-ACP => 14-methyl-trans-hexa-dec-2-enoyl-ACP + H2O  (cytosol)

32. 14-methyl-trans-hexa-dec-2-enoyl-ACPNAD+ oxidoreductase (A-specific), EC 1.3.1.9
   14-methyl-trans-hexa-dec-2-enoyl-ACP + H+ + NADH => 14-methyl-hexa-decanoyl-ACP + NAD+  (cytosol)
   Genes: BC04_RS17075

33. 11-methyl-dodecanoyl-ACPmalonyl-[acyl-carrier-protein] C-acyltransferase (decarboxylating), EC 2.3.1.41
   11-methyl-dodecanoyl-ACP + H+ + Malonyl-[acyl-carrier protein] => 13-methyl-3-oxo-tetra-decanoyl-ACP + acyl carrier protein + CO2  (cytosol)
   Genes: BC04_RS18150 and BC04_RS18130

34. 13-methyl-3-oxo-tetra-decanoyl-ACPNADP+ oxidoreductase, EC 1.1.1.100
   13-methyl-3-oxo-tetra-decanoyl-ACP + H+ + NADPH <=> 13-methyl-3-hydroxy-tetra-decanoyl-ACP + NADP+  (cytosol)
   Genes: BC04_RS18140

35. 13-methyl-3-hydroxy-tetra-decanoyl-ACP hydro-lyase, EC 4.2.1.59
   13-methyl-3-hydroxy-tetra-decanoyl-ACP => 13-methyl-trans-tetra-dec-2-enoyl-ACP + H2O  (cytosol)

36. 13-methyl-trans-tetra-dec-2-enoyl-ACPNAD+ oxidoreductase (A-specific), EC 1.3.1.9
   13-methyl-trans-tetra-dec-2-enoyl-ACP + H+ + NADH => 13-methyl-tetra-decanoyl-ACP + NAD+  (cytosol)
   Genes: BC04_RS17075

37. 13-methyl-tetra-decanoyl-ACPmalonyl-[acyl-carrier-protein] C-acyltransferase (decarboxylating), EC 2.3.1.41
   13-methyl-tetra-decanoyl-ACP + H+ + Malonyl-[acyl-carrier protein] => 15-methyl-3-oxo-hexa-decanoyl-ACP + acyl carrier protein + CO2  (cytosol)
   Genes: BC04_RS18130 and BC04_RS18150

38. 15-methyl-3-oxo-hexa-decanoyl-ACPNADP+ oxidoreductase, EC 1.1.1.100
   15-methyl-3-oxo-hexa-decanoyl-ACP + H+ + NADPH <=> 15-methyl-3-hydroxy-hexa-decanoyl-ACP + NADP+  (cytosol)
   Genes: BC04_RS18140

39. 15-methyl-3-hydroxy-hexa-decanoyl-ACP hydro-lyase, EC 4.2.1.59
   15-methyl-3-hydroxy-hexa-decanoyl-ACP => 15-methyl-trans-hexa-dec-2-enoyl-ACP + H2O  (cytosol)

40. 15-methyl-trans-hexa-dec-2-enoyl-ACPNAD+ oxidoreductase (A-specific), EC 1.3.1.9
   15-methyl-trans-hexa-dec-2-enoyl-ACP + H+ + NADH => 15-methyl-hexa-decanoyl-ACP + NAD+  (cytosol)
   Genes: BC04_RS17075

41. 12-methyl-tridecanoyl-ACPmalonyl-[acyl-carrier-protein] C-acyltransferase (decarboxylating), EC 2.3.1.41
   12-methyl-tridecanoyl-ACP + H+ + Malonyl-[acyl-carrier protein] => 14-methyl-3-oxo-pentadecanoyl-ACP + acyl carrier protein + CO2  (cytosol)
   Genes: BC04_RS18130 and BC04_RS18150

42. 14-methyl-3-oxo-pentadecanoyl-ACPNADP+ oxidoreductase, EC 1.1.1.100
   14-methyl-3-oxo-pentadecanoyl-ACP + H+ + NADPH <=> 14-methyl-3-hydroxy-pentadecanoyl-ACP + NADP+  (cytosol)
   Genes: BC04_RS18140

43. 2-methylpropionyl-ACPmalonyl-[acyl-carrier-protein] C-acyltransferase (decarboxylating), EC 2.3.1.41
   2-methylpropionyl-ACP,isobutyryl-ACP + H+ + Malonyl-[acyl-carrier protein] => 4-methyl-3-oxo-pentanoyl-ACP + acyl carrier protein + CO2  (cytosol)
   Genes: BC04_RS18130 and BC04_RS18150

44. 4-methyl-3-oxo-pentanoyl-ACPNADP+ oxidoreductase, EC 1.1.1.100
   4-methyl-3-oxo-pentanoyl-ACP + H+ + NADPH <=> 4-methyl-3-hydroxy-pentanoyl-ACP + NADP+  (cytosol)
   Genes: BC04_RS18140

45. 3-methylbutanoyl-ACPmalonyl-[acyl-carrier-protein] C-acyltransferase (decarboxylating), EC 2.3.1.41
   3-methylbutanoyl-ACP,isovaleryl-ACP + H+ + Malonyl-[acyl-carrier protein] => 5-methyl-3-oxo-hexanoyl-ACP + acyl carrier protein + CO2  (cytosol)
   Genes: BC04_RS18130 and BC04_RS18150

46. 5-methyl-3-oxo-hexanoyl-ACPNADP+ oxidoreductase, EC 1.1.1.100
   5-methyl-3-oxo-hexanoyl-ACP + H+ + NADPH <=> 5-methyl-3-hydroxy-hexanoyl-ACP + NADP+  (cytosol)
   Genes: BC04_RS18140

47. 5-methyl-3-hydroxy-hexanoyl-ACP hydro-lyase, EC 4.2.1.59
   5-methyl-3-hydroxy-hexanoyl-ACP => 5-methyl-trans-hex-2-enoyl-ACP + H2O  (cytosol)

48. 5-methyl-trans-hex-2-enoyl-ACPNAD+ oxidoreductase (A-specific), EC 1.3.1.9
   5-methyl-trans-hex-2-enoyl-ACP + H+ + NADH => 5-methyl-hexanoyl-ACP + NAD+  (cytosol)
   Genes: BC04_RS17075

49. 5-methyl-hexanoyl-ACPmalonyl-[acyl-carrier-protein] C-acyltransferase (decarboxylating), EC 2.3.1.41
   5-methyl-hexanoyl-ACP + H+ + Malonyl-[acyl-carrier protein] => 7-methyl-3-oxo-octanoyl-ACP + acyl carrier protein + CO2  (cytosol)
   Genes: BC04_RS18150 and BC04_RS18130

50. 7-methyl-3-oxo-octanoyl-ACPNADP+ oxidoreductase, EC 1.1.1.100
   7-methyl-3-oxo-octanoyl-ACP + H+ + NADPH <=> 7-methyl-3-hydroxy-octanoyl-ACP + NADP+  (cytosol)
   Genes: BC04_RS18140

51. 7-methyl-3-hydroxy-octanoyl-ACP hydro-lyase, EC 4.2.1.59
   7-methyl-3-hydroxy-octanoyl-ACP => 7-methyl-trans-oct-2-enoyl-ACP + H2O  (cytosol)

52. 7-methyl-trans-oct-2-enoyl-ACPNAD+ oxidoreductase (A-specific), EC 1.3.1.9
   7-methyl-trans-oct-2-enoyl-ACP + H+ + NADH => 7-methyl-octanoyl-ACP + NAD+  (cytosol)
   Genes: BC04_RS17075

53. 7-methyl-octanoyl-ACPmalonyl-[acyl-carrier-protein] C-acyltransferase (decarboxylating), EC 2.3.1.41
   7-methyl-octanoyl-ACP + H+ + Malonyl-[acyl-carrier protein] => 9-methyl-3-oxo-decanoyl-ACP + acyl carrier protein + CO2  (cytosol)
   Genes: BC04_RS18130 and BC04_RS18150

54. 9-methyl-3-oxo-decanoyl-ACPNADP+ oxidoreductase, EC 1.1.1.100
   9-methyl-3-oxo-decanoyl-ACP + H+ + NADPH <=> 9-methyl-3-hydroxy-decanoyl-ACP + NADP+  (cytosol)
   Genes: BC04_RS18140

55. 9-methyl-3-hydroxy-decanoyl-ACP hydro-lyase, EC 4.2.1.59
   9-methyl-3-hydroxy-decanoyl-ACP => 9-methyl-trans-dec-2-enoyl-ACP + H2O  (cytosol)

56. 9-methyl-trans-dec-2-enoyl-ACPNAD+ oxidoreductase (A-specific), EC 1.3.1.9
   9-methyl-trans-dec-2-enoyl-ACP + H+ + NADH => 9-methyl-decanoyl-ACP + NAD+  (cytosol)
   Genes: BC04_RS17075

57. 9-methyl-decanoyl-ACPmalonyl-[acyl-carrier-protein] C-acyltransferase (decarboxylating), EC 2.3.1.41
   9-methyl-decanoyl-ACP + H+ + Malonyl-[acyl-carrier protein] => 11-methyl-3-oxo-dodecanoyl-ACP + acyl carrier protein + CO2  (cytosol)
   Genes: BC04_RS18150 and BC04_RS18130

58. 11-methyl-3-oxo-dodecanoyl-ACPNADP+ oxidoreductase, EC 1.1.1.100
   11-methyl-3-oxo-dodecanoyl-ACP + H+ + NADPH <=> 11-methyl-3-hydroxy-dodecanoyl-ACP + NADP+  (cytosol)
   Genes: BC04_RS18140

59. 11-methyl-3-hydroxy-dodecanoyl-ACP hydro-lyase, EC 4.2.1.59
   11-methyl-3-hydroxy-dodecanoyl-ACP => 11-methyl-trans-dodec-2-enoyl-ACP + H2O  (cytosol)

60. 11-methyl-trans-dodec-2-enoyl-ACPNAD+ oxidoreductase (A-specific), EC 1.3.1.9
   11-methyl-trans-dodec-2-enoyl-ACP + H+ + NADH => 11-methyl-dodecanoyl-ACP + NAD+  (cytosol)
   Genes: BC04_RS17075

61. 4-methyl-3-oxo-hexanoyl-ACPmalonyl-[acyl-carrier-protein] C-acyltransferase (decarboxylating), EC 2.3.1.41
   2-methylbutanoyl-ACP,2-methylbutyryl-ACP + H+ + Malonyl-[acyl-carrier protein] => 4-methyl-3-oxo-hexanoyl-ACP + acyl carrier protein + CO2  (cytosol)
   Genes: BC04_RS18150 and BC04_RS18130

62. 4-methyl-3-oxo-hexanoyl-ACPNADP+ oxidoreductase, EC 1.1.1.100
   4-methyl-3-oxo-hexanoyl-ACP + H+ + NADPH <=> 4-methyl-3-hydroxy-hexanoyl-ACP + NADP+  (cytosol)
   Genes: BC04_RS18140

63. 4-methyl-3-hydroxy-hexanoyl-ACP hydro-lyase, EC 4.2.1.59
   4-methyl-3-hydroxy-hexanoyl-ACP => 4-methyl-trans-hex-2-enoyl-ACP + H2O  (cytosol)

64. 4-methyl-trans-hex-2-enoyl-ACPNAD+ oxidoreductase (A-specific), EC 1.3.1.9
   4-methyl-trans-hex-2-enoyl-ACP + H+ + NADH => 4-methyl-hexanoyl-ACP + NAD+  (cytosol)
   Genes: BC04_RS17075

65. 4-methyl-hexanoyl-ACPmalonyl-[acyl-carrier-protein] C-acyltransferase (decarboxylating), EC 2.3.1.41
   4-methyl-hexanoyl-ACP + H+ + Malonyl-[acyl-carrier protein] => 6-methyl-3-oxo-octanoyl-ACP + acyl carrier protein + CO2  (cytosol)
   Genes: BC04_RS18150 and BC04_RS18130

66. 6-methyl-3-oxo-octanoyl-ACPNADP+ oxidoreductase, EC 1.1.1.100
   6-methyl-3-oxo-octanoyl-ACP + H+ + NADPH <=> 6-methyl-3-hydroxy-octanoyl-ACP + NADP+  (cytosol)
   Genes: BC04_RS18140

67. 6-methyl-3-hydroxy-octanoyl-ACP hydro-lyase, EC 4.2.1.59
   6-methyl-3-hydroxy-octanoyl-ACP => 6-methyl-trans-oct-2-enoyl-ACP + H2O  (cytosol)

68. 6-methyl-trans-oct-2-enoyl-ACPNAD+ oxidoreductase (A-specific), EC 1.3.1.9
   6-methyl-trans-oct-2-enoyl-ACP + H+ + NADH => 6-methyl-octanoyl-ACP + NAD+  (cytosol)
   Genes: BC04_RS17075

69. 6-methyl-octanoyl-ACPmalonyl-[acyl-carrier-protein] C-acyltransferase (decarboxylating), EC 2.3.1.41
   6-methyl-octanoyl-ACP + H+ + Malonyl-[acyl-carrier protein] => 8-methyl-3-oxo-decanoyl-ACP + acyl carrier protein + CO2  (cytosol)
   Genes: BC04_RS18130 and BC04_RS18150

70. 8-methyl-3-oxo-decanoyl-ACPNADP+ oxidoreductase, EC 1.1.1.100
   8-methyl-3-oxo-decanoyl-ACP + H+ + NADPH <=> 8-methyl-3-hydroxy-decanoyl-ACP + NADP+  (cytosol)
   Genes: BC04_RS18140

71. 8-methyl-3-hydroxy-decanoyl-ACP hydro-lyase, EC 4.2.1.59
   8-methyl-3-hydroxy-decanoyl-ACP => 8-methyl-trans-dec-2-enoyl-ACP + H2O  (cytosol)

72. 8-methyl-trans-dec-2-enoyl-ACPNAD+ oxidoreductase (A-specific), EC 1.3.1.9
   8-methyl-trans-dec-2-enoyl-ACP + H+ + NADH => 8-methyl-decanoyl-ACP + NAD+  (cytosol)
   Genes: BC04_RS17075

73. 8-methyl-decanoyl-ACPmalonyl-[acyl-carrier-protein] C-acyltransferase (decarboxylating), EC 2.3.1.41
   8-methyl-decanoyl-ACP + H+ + Malonyl-[acyl-carrier protein] => 10-methyl-3-oxo-dodecanoyl-ACP + acyl carrier protein + CO2  (cytosol)
   Genes: BC04_RS18130 and BC04_RS18150

74. 10-methyl-3-oxo-dodecanoyl-ACPNADP+ oxidoreductase, EC 1.1.1.100
   10-methyl-3-oxo-dodecanoyl-ACP + H+ + NADPH <=> 10-methyl-3-hydroxy-dodecanoyl-ACP + NADP+  (cytosol)
   Genes: BC04_RS18140

75. 10-methyl-3-hydroxy-dodecanoyl-ACP hydro-lyase, EC 4.2.1.59
   10-methyl-3-hydroxy-dodecanoyl-ACP => 10-methyl-trans-dodec-2-enoyl-ACP + H2O  (cytosol)

76. 10-methyl-trans-dodec-2-enoyl-ACPNAD+ oxidoreductase (A-specific), EC 1.3.1.9
   10-methyl-trans-dodec-2-enoyl-ACP + H+ + NADH => 10-methyl-dodecanoyl-ACP + NAD+  (cytosol)
   Genes: BC04_RS17075

77. 4-methyl-pentanoyl-ACPmalonyl-[acyl-carrier-protein] C-acyltransferase (decarboxylating), EC 2.3.1.41
   4-methyl-pentanoyl-ACP + H+ + Malonyl-[acyl-carrier protein] => 6-methyl-3-oxo-heptanoyl-ACP + acyl carrier protein + CO2  (cytosol)
   Genes: BC04_RS18150 and BC04_RS18130

78. 6-methyl-3-oxo-heptanoyl-ACPNADP+ oxidoreductase, EC 1.1.1.100
   6-methyl-3-oxo-heptanoyl-ACP + H+ + NADPH <=> 6-methyl-3-hydroxy-heptanoyl-ACP + NADP+  (cytosol)
   Genes: BC04_RS18140

79. 3-oxoacyl-[acyl-carrier-protein] synthase (n-C6:0), EC 2.3.1.41
   Butyryl-ACP (n-C4:0ACP) + H+ + Malonyl-[acyl-carrier protein] => 3-Oxohexanoyl-[acyl-carrier protein] + acyl carrier protein + CO2  (cytosol)
   Genes: (BC04_RS18130 and BC04_RS18150) or BC04_RS11715

80. 3-oxoacyl-[acyl-carrier-protein] reductase (n-C6:0), EC 1.1.1.100
   3-Oxohexanoyl-[acyl-carrier protein] + H+ + NADPH <=> (R)-3-Hydroxyhexanoyl-[acyl-carrier protein] + NADP+  (cytosol)
   Genes: BC04_RS18140

81. 3-hydroxyacyl-[acyl-carrier-protein] dehydratase (n-C6:0), EC 4.2.1.59
   (R)-3-Hydroxyhexanoyl-[acyl-carrier protein] => H2O + trans-Hex-2-enoyl-[acyl-carrier protein]  (cytosol)

82. enoyl-[acyl-carrier-protein] reductase (NADH) (n-C6:0), EC 1.3.1.9
   H+ + NADH + trans-Hex-2-enoyl-[acyl-carrier protein] => Hexanoyl-ACP (n-C6:0ACP) + NAD+  (cytosol)
   Genes: BC04_RS17075

83. 3-oxoacyl-[acyl-carrier-protein] synthase (n-C8:0), EC 2.3.1.41
   H+ + Hexanoyl-ACP (n-C6:0ACP) + Malonyl-[acyl-carrier protein] => 3-Oxooctanoyl-[acyl-carrier protein] + acyl carrier protein + CO2  (cytosol)
   Genes: (BC04_RS18130 and BC04_RS18150) or BC04_RS11715

84. 3-oxoacyl-[acyl-carrier-protein] reductase (n-C8:0), EC 1.1.1.100
   3-Oxooctanoyl-[acyl-carrier protein] + H+ + NADPH <=> (R)-3-Hydroxyoctanoyl-[acyl-carrier protein] + NADP+  (cytosol)
   Genes: BC04_RS18140

85. 3-hydroxyacyl-[acyl-carrier-protein] dehydratase (n-C8:0), EC 4.2.1.59
   (R)-3-Hydroxyoctanoyl-[acyl-carrier protein] => H2O + trans-Oct-2-enoyl-[acyl-carrier protein]  (cytosol)

86. enoyl-[acyl-carrier-protein] reductase (NADH) (n-C8:0), EC 1.3.1.9
   H+ + NADH + trans-Oct-2-enoyl-[acyl-carrier protein] => NAD+ + Octanoyl-ACP (n-C8:0ACP)  (cytosol)
   Genes: BC04_RS17075

87. 6-methyl-heptanoyl-ACPmalonyl-[acyl-carrier-protein] C-acyltransferase (decarboxylating), EC 2.3.1.41
   6-methyl-heptanoyl-ACP + H+ + Malonyl-[acyl-carrier protein] => 8-methyl-3-oxo-nonanoyl-ACP + acyl carrier protein + CO2  (cytosol)
   Genes: BC04_RS18150 and BC04_RS18130

88. 8-methyl-3-oxo-nonanoyl-ACPNADP+ oxidoreductase, EC 1.1.1.100
   8-methyl-3-oxo-nonanoyl-ACP + H+ + NADPH <=> 8-methyl-3-hydroxy-nonanoyl-ACP + NADP+  (cytosol)
   Genes: BC04_RS18140

89. 8-methyl-nonanoyl-ACPmalonyl-[acyl-carrier-protein] C-acyltransferase (decarboxylating), EC 2.3.1.41
   8-methyl-nonanoyl-ACP + H+ + Malonyl-[acyl-carrier protein] => 10-methyl-3-oxo-undecanoyl-ACP + acyl carrier protein + CO2  (cytosol)
   Genes: BC04_RS18150 and BC04_RS18130

90. 10-methyl-3-oxo-undecanoyl-ACPNADP+ oxidoreductase, EC 1.1.1.100
   10-methyl-3-oxo-undecanoyl-ACP + H+ + NADPH <=> 10-methyl-3-hydroxy-undecanoyl-ACP + NADP+  (cytosol)
   Genes: BC04_RS18140

91. beta-ketoacyl-ACP synthase, EC 2.3.1.41
   Acetyl-ACP + H+ + Malonyl-[acyl-carrier protein] => acyl carrier protein + Acetoacetyl-ACP + CO2  (cytosol)
   Genes: (BC04_RS18130 and BC04_RS18150) or BC04_RS11715

92. 3-oxoacyl-[acyl-carrier-protein] reductase (n-C4:0), EC 1.1.1.100
   Acetoacetyl-ACP + H+ + NADPH <=> (3R)-3-Hydroxyacyl-[acyl-carrier protein] + NADP+  (cytosol)
   Genes: BC04_RS18140

93. 3-hydroxyacyl-[acyl-carrier-protein] dehydratase (n-C4:0), EC 4.2.1.59
   (3R)-3-Hydroxyacyl-[acyl-carrier protein] => But-2-enoyl-[acyl-carrier protein] + H2O  (cytosol)

94. enoyl-[acyl-carrier-protein] reductase (NADH) (n-C4:0), EC 1.3.1.9
   But-2-enoyl-[acyl-carrier protein] + H+ + NADH => Butyryl-ACP (n-C4:0ACP) + NAD+  (cytosol)
   Genes: BC04_RS17075

95. 12-methyl-trans-tridec-2-enoyl-ACPNAD+ oxidoreductase (A-specific), EC 1.3.1.9
   12-methyl-trans-tridec-2-enoyl-ACP + H+ + NADH => 12-methyl-tridecanoyl-ACP + NAD+  (cytosol)
   Genes: BC04_RS17075

96. 14-methyl-trans-pentadec-2-enoyl-ACPNAD+ oxidoreductase (A-specific), EC 1.3.1.9
   14-methyl-trans-pentadec-2-enoyl-ACP + H+ + NADH => 14-methyl-pentadecanoyl-ACP + NAD+  (cytosol)
   Genes: BC04_RS17075

97. 4-methyl-trans-pent-2-enoyl-ACPNAD+ oxidoreductase (A-specific), EC 1.3.1.9
   4-methyl-trans-pent-2-enoyl-ACP + H+ + NADH => 4-methyl-pentanoyl-ACP + NAD+  (cytosol)
   Genes: BC04_RS17075

98. 6-methyl-trans-hept-2-enoyl-ACPNAD+ oxidoreductase (A-specific), EC 1.3.1.9
   6-methyl-trans-hept-2-enoyl-ACP + H+ + NADH => 6-methyl-heptanoyl-ACP + NAD+  (cytosol)
   Genes: BC04_RS17075

99. 8-methyl-trans-non-2-enoyl-ACPNAD+ oxidoreductase (A-specific), EC 1.3.1.9
   8-methyl-trans-non-2-enoyl-ACP + H+ + NADH => 8-methyl-nonanoyl-ACP + NAD+  (cytosol)
   Genes: BC04_RS17075

100. 3-hydroxyacyl-CoA dehydratase (3-hydroxyisobutyryl-CoA), EC 4.2.1.17
   2-Methylprop-2-enoyl-CoA + H2O => (S)-3-Hydroxyisobutyryl-CoA  (cytosol)
   Genes: BC04_RS03135 or BC04_RS11635

101. 2-Methylprop-2-enoyl-CoA (2-Methylbut-2-enoyl-CoA), EC 4.2.1.17
   2-methylcrotonoyl-CoA(4-) + H2O <=> (2S,3S)-3-hydroxy-2-methylbutanoyl-CoA(4-)  (cytosol)
   Genes: BC04_RS11635 or BC04_RS03135

102. 3-hydroxyacyl-CoA dehydrogenase (2-Methylacetoacetyl-CoA), EC 1.1.1.35
   (2S,3S)-3-hydroxy-2-methylbutanoyl-CoA(4-) + NAD+ <=> 2-methylacetoacetyl-CoA(4-) + H+ + NADH  (cytosol)
   Genes: ((BC04_RS03135 or BC04_RS11635) and unknown gene) or (BC04_RS03135 or BC04_RS11635)

103. Fatty-Acid- Coenzyme A Ligase (Tetradecanoate), EC 6.2.1.3
   ATP + CoA + tetradecanoate (n-C14:0) => AMP + Diphosphate + Tetradecanoyl-CoA (n-C14:0CoA)  (cytosol)
   Genes: BC04_RS07770

104. C160 Fatty Acid Activation, EC 6.2.1.3
   ATP + CoA + Hexadecanoate (n-C16:0) => AMP + Palmitoyl-CoA (n-C16:0CoA) + Diphosphate  (cytosol)
   Genes: BC04_RS07770

105. Fatty-Acid- Coenzyme A Ligase (Hexadecenoate)
   ATP + CoA + Hexadecenoate (n-C16:1) <=> AMP + Hexadecenoyl-CoA (n-C16:1CoA) + Diphosphate  (cytosol)
   Genes: BC04_RS07770

106. C180 Fatty Acid Activation, EC 6.2.1.3
   ATP + CoA + octadecanoate (n-C18:0) => AMP + Diphosphate + Stearoyl-CoA (n-C18:0CoA)  (cytosol)
   Genes: BC04_RS07770

107. C181 Fatty Acid Activation, EC 6.2.1.3
   ATP + CoA + octadecenoate (n-C18:1) => AMP + Octadecenoyl-CoA (n-C18:1CoA) + Diphosphate  (cytosol)
   Genes: BC04_RS07770

108. fatty-acid--CoA ligase (ANTEISO15), EC 6.2.1.3
   ATP + CoA + Fatty acid (Anteiso-C15:0) <=> fa4coa,Anteiso-C15:0 CoA Anteisopentadecanoyl-CoA + AMP + Diphosphate  (cytosol)
   Genes: BC04_RS07770

109. fatty-acid--CoA ligase (ANTEISO17), EC 6.2.1.3
   ATP + CoA + Fatty acid (Anteiso-C17:0) <=> fa12coa,Anteiso-C17:0 CoA Anteisoheptadecanoyl-CoA + AMP + Diphosphate  (cytosol)
   Genes: BC04_RS07770

110. fatty-acid--CoA ligase (ISO14), EC 6.2.1.3
   ATP + CoA + Fatty acid (Iso-C14:0) <=> AMP + fa1coa,Iso-C14:0 CoA Isotetradecanoyl-CoA + Diphosphate  (cytosol)
   Genes: BC04_RS07770

111. fatty-acid--CoA ligase (ISO15), EC 6.2.1.3
   ATP + CoA + Fatty acid (Iso-C15:0) <=> AMP + fa3coa,Iso-C15:0 CoA Isopentadecanoyl-CoA + Diphosphate  (cytosol)
   Genes: BC04_RS07770

112. fatty-acid--CoA ligase (ISO16), EC 6.2.1.3
   ATP + CoA + Fatty acid (iso-C16:0) <=> AMP + fa6coa,Iso-C16:0 CoA Isohexadecanoyl-CoA + Diphosphate  (cytosol)
   Genes: BC04_RS07770

113. fatty-acid--CoA ligase (ISO17), EC 6.2.1.3
   ATP + CoA + Fatty acid (Iso-C17:0) <=> AMP + fa11coa, Iso-C17:0 CoA Isoheptadecanoyl-CoA + Diphosphate  (cytosol)
   Genes: BC04_RS07770

114. 3-hydroxyacyl-CoA dehydrogenase (acetoacetyl-CoA), EC 1.1.1.35
   Acetoacetyl-CoA + H+ + NADH <=> (S)-3-hydroxybutanoyl-CoA(4-) + NAD+  (cytosol)
   Genes: ((BC04_RS11635 or BC04_RS03135) and unknown gene) or (BC04_RS03135 or BC04_RS11635)

115. 3-hydroxyacyl-CoA dehydratase (3-hydroxybutanoyl-CoA), EC 4.2.1.17
   (S)-3-hydroxybutanoyl-CoA(4-) <=> crotonoyl-CoA(4-) + H2O  (cytosol)
   Genes: BC04_RS03135 or BC04_RS11635

116. 3-hydroxyacyl-CoA dehydrogenase (3-oxohexanoyl-CoA), EC 1.1.1.35
   3-Oxohexanoyl-CoA + H+ + NADH <=> (S)-3-Hydroxyhexanoyl-CoA + NAD+  (cytosol)
   Genes: (unknown gene and (BC04_RS11635 or BC04_RS03135)) or (BC04_RS03135 or BC04_RS11635)

117. 3-hydroxyacyl-CoA dehydrogenase (3-oxooctanoyl-CoA), EC 1.1.1.35
   3-Oxooctanoyl-CoA + H+ + NADH <=> (S)-3-Hydroxyoctanoyl-CoA + NAD+  (cytosol)
   Genes: (unknown gene and (BC04_RS11635 or BC04_RS03135)) or (BC04_RS11635 or BC04_RS03135)

118. 3-hydroxyacyl-CoA dehydratase (3-hydroxyoctanoyl-CoA), EC 4.2.1.17
   (S)-3-Hydroxyoctanoyl-CoA <=> H2O + trans-Oct-2-enoyl-CoA  (cytosol)
   Genes: BC04_RS11635 or BC04_RS03135

119. 3-hydroxyacyl-CoA dehydrogenase (3-oxodecanoyl-CoA), EC 1.1.1.35
   3-Oxodecanoyl-CoA + H+ + NADH <=> (S)-3-Hydroxydecanoyl-CoA + NAD+  (cytosol)
   Genes: (unknown gene and (BC04_RS11635 or BC04_RS03135)) or (BC04_RS11635 or BC04_RS03135)

120. 3-hydroxyacyl-CoA dehydratase (3-hydroxydecanoyl-CoA), EC 4.2.1.17
   (S)-3-Hydroxydecanoyl-CoA <=> trans-Dec-2-enoyl-CoA + H2O  (cytosol)
   Genes: BC04_RS03135 or BC04_RS11635

121. 3-hydroxyacyl-CoA dehydrogenase (3-oxododecanoyl-CoA), EC 1.1.1.35
   3-Oxododecanoyl-CoA + H+ + NADH <=> (S)-3-Hydroxydodecanoyl-CoA + NAD+  (cytosol)
   Genes: (unknown gene and (BC04_RS11635 or BC04_RS03135)) or (BC04_RS11635 or BC04_RS03135)

122. 3-hydroxyacyl-CoA dehydratase (3-hydroxydodecanoyl-CoA), EC 4.2.1.17
   (S)-3-Hydroxydodecanoyl-CoA <=> trans-Dodec-2-enoyl-CoA + H2O  (cytosol)
   Genes: BC04_RS11635 or BC04_RS03135

123. 3-hydroxyacyl-CoA dehydrogenase (3-oxotetradecanoyl-CoA), EC 1.1.1.35
   3-Oxotetradecanoyl-CoA + H+ + NADH <=> (S)-3-Hydroxytetradecanoyl-CoA + NAD+  (cytosol)
   Genes: (unknown gene and (BC04_RS03135 or BC04_RS11635)) or (BC04_RS03135 or BC04_RS11635)

124. 3-hydroxyacyl-CoA dehydratase (3-hydroxytetradecanoyl-CoA), EC 4.2.1.17
   (S)-3-Hydroxytetradecanoyl-CoA <=> H2O + trans-Tetradec-2-enoyl-CoA  (cytosol)
   Genes: BC04_RS03135 or BC04_RS11635

125. 3-hydroxyacyl-CoA dehydrogenase (3-oxohexadecanoyl-CoA), EC 1.1.1.35
   3-oxopalmitoyl-CoA(4-) + H+ + NADH <=> (S)-3-Hydroxyhexadecanoyl-CoA + NAD+  (cytosol)
   Genes: ((BC04_RS03135 or BC04_RS11635) and unknown gene) or (BC04_RS03135 or BC04_RS11635)

126. 3-hydroxyacyl-CoA dehydratase (3-hydroxyhexadecanoyl-CoA), EC 4.2.1.17
   (S)-3-Hydroxyhexadecanoyl-CoA <=> H2O + trans-Hexadec-2-enoyl-CoA  (cytosol)
   Genes: BC04_RS03135 or BC04_RS11635

127. 3-hydroxyadipyl-CoA dehydrogenase (NADH), EC 1.1.1.35
   (3S)-3-Hydroxyadipyl-CoA + NAD+ => H+ + NADH + 3-Oxoadipyl-CoA  (cytosol)
   Genes: ((BC04_RS11635 or BC04_RS03135) and unknown gene) or (BC04_RS03135 or BC04_RS11635)

128. Palmitoyl Coenzyme A Hydrolase
   docosanoylcoa + H2O <=> CoA + Behenic acid + H+  (cytosol)
   Genes: BC04_RS12570 or WP_000419050.1 or BC04_RS21550 or WP_000425460.1

129. Palmitoyl Coenzyme A Hydrolase, EC 3.1.2.2
   H2O + tetracosanoyl-CoA (n-C24:0CoA) <=> CoA + H+ + lignocerate  (cytosol)
   Genes: BC04_RS21550 or BC04_RS12570 or WP_000419050.1 or WP_000425460.1

130. RE3237
   H2O + nervonyl coenzyme A <=> CoA + H+ + nervonate  (cytosol)
   Genes: WP_000425460.1 or BC04_RS21550 or WP_000419050.1 or BC04_RS12570

131. RE3238
   11-cis-eicosenoyl-CoA + H2O <=> Eicosenoic acid + CoA + H+  (cytosol)
   Genes: WP_000425460.1 or WP_000419050.1 or BC04_RS12570 or BC04_RS21550

132. RE3239
   cis-13-docosenoyl-CoA + H2O <=> CoA + docosenoic acid (C22:1) + H+  (cytosol)
   Genes: BC04_RS21550 or WP_000419050.1 or BC04_RS12570 or WP_000425460.1